A KEGG organism pathway
Organism: Rhizobium ruizarguesonis (Prokaryotes > Bacteria > Alphaproteobacteria > Rhizobium) (part 2 of 3)
The steps and any description are KEGG's general ones. This genome's genes are matched to them by orthology.

[Further reactions]
* 2-Hydroxy-5-carboxymethylmuconate semialdehyde <=> 5-Carboxymethyl-2-hydroxymuconate. 2-Hydroxy-5-carboxymethylmuconate semialdehyde + NAD+ + H2O <=> 5-Carboxymethyl-2-hydroxymuconate + NADH + H+ (R04418, EC 1.2.1.60). Catalysed by 5-carboxymethyl-2-hydroxymuconic-semialdehyde dehydrogenase: hpaE (J3P73_20115).
* 5-Carboxymethyl-2-hydroxymuconate <=> 5-Carboxy-2-oxohept-3-enedioate (R04379, EC 5.3.3.10). Catalysed by 5-carboxymethyl-2-hydroxymuconate isomerase: J3P73_20110.
* 3-Oxopropanoate <=> Acetyl-CoA. 3-Oxopropanoate + CoA + NAD+ <=> Acetyl-CoA + CO2 + NADH + H+ (R00705, EC 1.2.1.18, 1.2.1.27). Catalysed by malonate-semialdehyde dehydrogenase (acetylating) / methylmalonate-semialdehyde dehydrogenase: J3P73_04670.
* 3-Oxopropanoate <=> Acetyl-CoA. 3-Oxopropanoate + CoA + NADP+ <=> Acetyl-CoA + CO2 + NADPH + H+ (R00706, EC 1.2.1.18). Catalysed by malonate-semialdehyde dehydrogenase (acetylating) / methylmalonate-semialdehyde dehydrogenase: J3P73_04670.
* Oxaloacetate <=> Phosphoenolpyruvate. ATP + Oxaloacetate <=> ADP + Phosphoenolpyruvate + CO2 (R00341, EC 4.1.1.49). Catalysed by phosphoenolpyruvate carboxykinase (ATP): J3P73_00190.
* Sulfate <=> Adenylyl sulfate. ATP + Sulfate <=> Diphosphate + Adenylyl sulfate (R00529, EC 2.7.7.4). Catalysed by sulfate adenylyltransferase subunit 1: cysN (J3P73_07125); sulfate adenylyltransferase subunit 2: cysD (J3P73_07130).
* 3'-Phosphoadenylyl sulfate <=> Sulfite. Thioredoxin + 3'-Phosphoadenylyl sulfate <=> Thioredoxin disulfide + Sulfite + Adenosine 3',5'-bisphosphate (R02021, EC 1.8.4.8). Catalysed by phosphoadenosine phosphosulfate reductase: J3P73_07135.
* Sulfite <=> Hydrogen sulfide. Hydrogen sulfide + 3 NADP+ + 3 H2O <=> Sulfite + 3 NADPH + 3 H+ (R00858, EC 1.8.1.2). Catalysed by sulfite reductase (NADPH) hemoprotein beta-component: J3P73_11700.
* 2-Oxo-2,3-dihydrofuran-5-acetate <=> 3-Oxoadipate. 2-Oxo-2,3-dihydrofuran-5-acetate + H2O <=> 3-Oxoadipate (R02991, EC 3.1.1.24). Catalysed by 3-oxoadipate enol-lactonase: pcaD (J3P73_28520).
* 3-(Methylthio)propanoyl-CoA <=> 3-(Methylthio)acryloyl-CoA. 3-(Methylthio)propanoyl-CoA + Acceptor <=> 3-(Methylthio)acryloyl-CoA + Reduced acceptor (R11130, EC 1.3.99.41). Catalysed by 3-(methylsulfanyl)propanoyl-CoA dehydrogenase: J3P73_03530, J3P73_05505.
* Benzyl alcohol <=> Benzaldehyde. Benzyl alcohol + NAD+ <=> Benzaldehyde + NADH + H+ (R01763, EC 1.1.1.90). Catalysed by aryl-alcohol dehydrogenase: J3P73_26525.
* 4,5-Dihydroxyphthalate <=> 3,4-Dihydroxybenzoate. 4,5-Dihydroxyphthalate <=> 3,4-Dihydroxybenzoate + CO2 (R01635, EC 4.1.1.55). Catalysed by 4,5-dihydroxyphthalate decarboxylase: J3P73_26000.
* (Z)-But-2-ene-1,2,3-tricarboxylate <=> (2S,3R)-3-Hydroxybutane-1,2,3-tricarboxylate. (2S,3R)-3-Hydroxybutane-1,2,3-tricarboxylate <=> (Z)-But-2-ene-1,2,3-tricarboxylate + H2O (R04425, EC 4.2.1.99). Catalysed by aconitate hydratase A / 2-methylisocitrate dehydratase: acnA.
* Acetaldehyde <=> Acetate. Acetaldehyde + NAD+ + H2O <=> Acetate + NADH + H+ (R00710, EC 1.2.1.3). Catalysed by aldehyde dehydrogenase (NAD+): J3P73_14000, J3P73_27155.
* Acetaldehyde <=> Acetate. Acetaldehyde + NADP+ + H2O <=> Acetate + NADPH + H+ (R00711, EC 1.2.1.-). Catalysed by aldehyde dehydrogenase: J3P73_22075.
* Acetylene <=> Ethylene. Acetylene + Reduced ferredoxin + 2 H+ + ATP + H2O <=> Ethylene + Oxidized ferredoxin + ADP + Orthophosphate (R05496, EC 1.18.6.1). Catalysed by nitrogenase molybdenum-iron protein alpha chain: nifD (J3P73_36060); nitrogenase iron protein NifH: nifH (J3P73_36055); nitrogenase molybdenum-iron protein beta chain: nifK (J3P73_36065).
* Glycolate <=> Glyoxylate. Glycolate + NADP+ <=> Glyoxylate + NADPH + H+ (R00465, EC 1.1.1.79). Catalysed by glyoxylate/hydroxypyruvate reductase: J3P73_01200, J3P73_27165.
* Glycolate <=> Glyoxylate. Glycolate + Oxygen <=> Glyoxylate + Hydrogen peroxide (R00475, EC 1.1.3.15). Catalysed by glycolate dehydrogenase FAD-linked subunit: J3P73_04965; glycolate dehydrogenase FAD-binding subunit: glcE (J3P73_04970); glycolate dehydrogenase iron-sulfur subunit: glcF (J3P73_04975).
* Glycolate <=> Glyoxylate. Glycolate + Acceptor <=> Glyoxylate + Reduced acceptor (R00476, EC 1.1.99.14). Catalysed by glycolate dehydrogenase FAD-linked subunit: J3P73_04965; glycolate dehydrogenase FAD-binding subunit: glcE; glycolate dehydrogenase iron-sulfur subunit: glcF.
* Glycolate <=> Glyoxylate. Glycolate + NAD+ <=> Glyoxylate + NADH + H+ (R00717, EC 1.1.1.26). Catalysed by glyoxylate reductase: J3P73_00980.
* Fumarate + Acetoacetate <=> 4-Fumarylacetoacetate. Acetoacetate + Fumarate <=> 4-Fumarylacetoacetate + H2O (R01364, EC 3.7.1.2). Catalysed by fumarylacetoacetate (FAA) hydrolase: J3P73_10345.
* (S)-Malate <=> Glyoxylate. (S)-Malate + CoA <=> Acetyl-CoA + H2O + Glyoxylate (R00472, EC 2.3.3.9). Catalysed by malate synthase: J3P73_00275.
* Pyruvate <=> Phosphoenolpyruvate. ATP + Pyruvate <=> ADP + Phosphoenolpyruvate (R00200, EC 2.7.1.40). Catalysed by pyruvate kinase: pyk (J3P73_20985).
* Pyruvate <=> Acetyl-CoA. Pyruvate + CoA + NAD+ <=> Acetyl-CoA + CO2 + NADH + H+ (R00209, EC 1.2.1.104). Catalysed by pyruvate dehydrogenase E1 component subunit alpha: pdhA (J3P73_11510); pyruvate dehydrogenase E1 component subunit beta: J3P73_11515; dihydrolipoyl dehydrogenase: lpdA (J3P73_11535), J3P73_22925, lpdA (J3P73_32155); pyruvate dehydrogenase E2 component (dihydrolipoyllysine-residue acetyltransferase): J3P73_11520.
* Pyruvate + Succinate semialdehyde <=> 2,4-Dihydroxyhept-2-enedioate. Succinate semialdehyde + Pyruvate <=> 2,4-Dihydroxyhept-2-enedioate (R01647, EC 4.1.2.52). Catalysed by 4-hydroxy-2-oxoheptanedioate aldolase: hpaI (J3P73_20140), J3P73_30310.
* Succinate semialdehyde <=> Succinate. Succinate semialdehyde + NAD+ + H2O <=> Succinate + NADH + H+ (R00713, EC 1.2.1.16). Catalysed by succinate-semialdehyde dehydrogenase / glutarate-semialdehyde dehydrogenase: J3P73_00540, gabD, J3P73_27015, J3P73_27145, J3P73_31855.
* Succinate semialdehyde <=> Succinate. Succinate semialdehyde + NADP+ + H2O <=> Succinate + NADPH + H+ (R00714, EC 1.2.1.16, 1.2.1.79). Catalysed by succinate-semialdehyde dehydrogenase / glutarate-semialdehyde dehydrogenase: J3P73_00540, gabD, J3P73_27015, J3P73_27145, J3P73_31855.
* (S)-3-Hydroxybutanoyl-CoA <=> Acetoacetyl-CoA. (S)-3-Hydroxybutanoyl-CoA + NADP+ <=> Acetoacetyl-CoA + NADPH + H+ (R01976, EC 1.1.1.157). Catalysed by 3-hydroxybutyryl-CoA dehydrogenase: J3P73_22380.
* L-Glutamate <=> L-Glutamine. 2 L-Glutamate + NADP+ <=> L-Glutamine + 2-Oxoglutarate + NADPH + H+ (R00114, EC 1.4.1.13). Catalysed by glutamate synthase (NADPH) large chain: gltB; glutamate synthase (NADPH) small chain: J3P73_21115.
* L-Glutamate <=> 2-Oxoglutarate. L-Glutamate + NAD+ + H2O <=> 2-Oxoglutarate + Ammonia + NADH + H+ (R00243, EC 1.4.1.2). Catalysed by glutamate dehydrogenase: J3P73_24435.
* 2-Oxoglutarate <=> Succinyl-CoA. 2-Oxoglutarate + CoA + NAD+ <=> Succinyl-CoA + CO2 + NADH + H+ (R08549, EC 1.2.1.105). Catalysed by 2-oxoglutarate dehydrogenase E1 component: J3P73_22955; dihydrolipoyl dehydrogenase: lpdA, J3P73_22925; 2-oxoglutarate dehydrogenase E2 component (dihydrolipoamide succinyltransferase): odhB (J3P73_22945).
* 4-Aminobutanoate <=> Succinate semialdehyde. 4-Aminobutanoate + 2-Oxoglutarate <=> Succinate semialdehyde + L-Glutamate (R01648, EC 2.6.1.19). Catalysed by 4-aminobutyrate aminotransferase: J3P73_00545; 4-aminobutyrate aminotransferase / (S)-3-amino-2-methylpropionate transaminase / 5-aminovalerate transaminase: J3P73_37365.
* L-Glutamate <=> L-Glutamyl-tRNA(Glu). tRNA(Glu) + L-Glutamate + ATP <=> L-Glutamyl-tRNA(Glu) + Diphosphate + AMP (R05578, EC 6.1.1.17). Catalysed by glutamyl-tRNA synthetase: J3P73_21640.
* L-Glutamyl-tRNA(Glu) <=> (S)-4-Amino-5-oxopentanoate. L-Glutamyl-tRNA(Glu) + NADPH + H+ <=> (S)-4-Amino-5-oxopentanoate + tRNA(Glu) + NADP+ (R04109, EC 1.2.1.70). Catalysed by glutamyl-tRNA reductase: J3P73_35820.
* (S)-4-Amino-5-oxopentanoate <=> 5-Aminolevulinate. 5-Aminolevulinate <=> (S)-4-Amino-5-oxopentanoate (R02272, EC 5.4.3.8). Catalysed by glutamate-1-semialdehyde 2,1-aminomutase: J3P73_04540.
* 5-Aminolevulinate <=> Porphobilinogen. 2 5-Aminolevulinate <=> Porphobilinogen + 2 H2O (R00036, EC 4.2.1.24). Catalysed by porphobilinogen synthase: hemB (J3P73_09040).
* Porphobilinogen <=> Hydroxymethylbilane. 4 Porphobilinogen + H2O <=> Hydroxymethylbilane + 4 Ammonia (R00084, EC 2.5.1.61). Catalysed by hydroxymethylbilane synthase: hemC (J3P73_23220).
* Hydroxymethylbilane <=> Uroporphyrinogen III. Hydroxymethylbilane <=> Uroporphyrinogen III + H2O (R03165, EC 4.2.1.75). Catalysed by uroporphyrinogen-III synthase: J3P73_23225.
* Uroporphyrinogen III <=> Precorrin 2. 2 S-Adenosyl-L-methionine + Uroporphyrinogen III <=> 2 S-Adenosyl-L-homocysteine + Precorrin 2 (R03194, EC 2.1.1.107). Catalysed by uroporphyrin-III C-methyltransferase / precorrin-2 dehydrogenase / sirohydrochlorin ferrochelatase: cobA (J3P73_11690); uroporphyrin-III C-methyltransferase: cobA (J3P73_14405).
* Precorrin 2 <=> Sirohydrochlorin. Precorrin 2 + NAD+ <=> Sirohydrochlorin + NADH + H+ (R03947, EC 1.3.1.76). Catalysed by uroporphyrin-III C-methyltransferase / precorrin-2 dehydrogenase / sirohydrochlorin ferrochelatase: cobA.
* Isocitrate <=> Glyoxylate. Isocitrate <=> Succinate + Glyoxylate (R00479, EC 4.1.3.1). Catalysed by isocitrate/methylisocitrate lyase: aceA (J3P73_04410).
* 3-Phospho-D-glycerate <=> 3-Phosphonooxypyruvate. 3-Phospho-D-glycerate + NAD+ <=> 3-Phosphonooxypyruvate + NADH + H+ (R01513, EC 1.1.1.95). Catalysed by D-3-phosphoglycerate dehydrogenase / 2-oxoglutarate reductase: J3P73_20450, J3P73_26935.
* Glycerone phosphate <=> Methylglyoxal. Glycerone phosphate <=> Methylglyoxal + Orthophosphate (R01016, EC 4.2.3.3). Catalysed by methylglyoxal synthase: J3P73_01160.
* D-Fructose 6-phosphate <=> D-Erythrose 4-phosphate. D-Fructose 6-phosphate + Orthophosphate <=> Acetyl phosphate + D-Erythrose 4-phosphate + H2O (R00761, EC 4.1.2.22). Catalysed by xylulose-5-phosphate/fructose-6-phosphate phosphoketolase: J3P73_00365, J3P73_20380.
* D-Fructose 6-phosphate <=> D-Fructose 1,6-bisphosphate. Diphosphate + D-Fructose 6-phosphate <=> Orthophosphate + D-Fructose 1,6-bisphosphate (R00764, EC 2.7.1.90). Catalysed by diphosphate-dependent phosphofructokinase: J3P73_16975.
* D-Ribose 5-phosphate <=> 5-Phospho-alpha-D-ribose 1-diphosphate. ATP + D-Ribose 5-phosphate <=> AMP + 5-Phospho-alpha-D-ribose 1-diphosphate (R01049, EC 2.7.6.1). Catalysed by ribose-phosphate pyrophosphokinase: J3P73_17865.
* Glutaconyl-1-CoA <=> Crotonoyl-CoA. Glutaconyl-1-CoA <=> Crotonoyl-CoA + CO2 (R03028, EC 1.3.8.6, 7.2.4.5). Catalysed by glutaconyl-CoA/methylmalonyl-CoA decarboxylase subunit gamma: J3P73_34805.
* D-Lysine <=> 6-Amino-2-oxohexanoate. D-Lysine + 2-Oxo acid <=> 6-Amino-2-oxohexanoate + D-Amino acid (R02851, EC 2.6.1.21). Catalysed by D-alanine transaminase: J3P73_11665.
* L-Serine <=> O-Acetyl-L-serine. L-Serine + Acetyl-CoA <=> O-Acetyl-L-serine + CoA (R00586, EC 2.3.1.30). Catalysed by serine O-acetyltransferase: cysE (J3P73_11335), cysE (J3P73_21475), cysE (J3P73_26415).
* Hydrogen sulfide + O-Acetyl-L-serine <=> Acetate + L-Cysteine. O-Acetyl-L-serine + Hydrogen sulfide <=> L-Cysteine + Acetate (R00897, EC 2.5.1.47). Catalysed by cysteine synthase: cysK (J3P73_01990), J3P73_10515.
* L-Serine <=> 5,10-Methylenetetrahydromethanopterin. L-Serine + 5,6,7,8-Tetrahydromethanopterin <=> 5,10-Methylenetetrahydromethanopterin + Glycine + H2O (R09099, EC 2.1.2.1). Catalysed by glycine hydroxymethyltransferase: J3P73_09060.
* 2-Phospho-D-glycerate <=> 3-Phospho-D-glycerate (R01518, EC 5.4.2.11). Catalysed by 2,3-bisphosphoglycerate-dependent phosphoglycerate mutase: J3P73_01140, J3P73_13595.
* alpha-D-Glucose 6-phosphate <=> beta-D-Fructose 6-phosphate (R02740, EC 5.3.1.9). Catalysed by glucose-6-phosphate isomerase: pgi.
* Homogentisate <=> 4-Maleylacetoacetate. Homogentisate + Oxygen <=> 4-Maleylacetoacetate (R02519, EC 1.13.11.5). Catalysed by homogentisate 1,2-dioxygenase: J3P73_10340.
* 4-Maleylacetoacetate <=> 4-Fumarylacetoacetate (R03181, EC 5.2.1.2). Catalysed by maleylacetoacetate isomerase: maiA (J3P73_10350), maiA (J3P73_13955).
* Benzene-1,2,4-triol <=> 2-Maleylacetate. Benzene-1,2,4-triol + Oxygen <=> 2-Maleylacetate (R03891, EC 1.13.11.37). Catalysed by hydroxyquinol 1,2-dioxygenase: J3P73_26405, J3P73_27940, J3P73_27980, J3P73_29815.
* Benzene-1,2,4-triol <=> 3-Hydroxy-cis,cis-muconate. Benzene-1,2,4-triol + Oxygen <=> 3-Hydroxy-cis,cis-muconate (R04061, EC 1.13.11.37). Catalysed by hydroxyquinol 1,2-dioxygenase: J3P73_26405, J3P73_27940, J3P73_27980, J3P73_29815.
* 3-Fumarylpyruvate <=> Fumarate + Pyruvate. 3-Fumarylpyruvate + H2O <=> Fumarate + Pyruvate (R01085, EC 3.7.1.20). Catalysed by fumarylpyruvate hydrolase: J3P73_16155.
* 4-Hydroxybenzoate <=> Phenol. 4-Hydroxybenzoate <=> Phenol + CO2 (R01238, EC 4.1.1.61). Catalysed by flavin prenyltransferase: J3P73_23080.
* 3,4-Dihydroxybenzoate <=> 3-Carboxy-cis,cis-muconate. 3,4-Dihydroxybenzoate + Oxygen <=> 3-Carboxy-cis,cis-muconate (R01631, EC 1.13.11.3). Catalysed by protocatechuate 3,4-dioxygenase, alpha subunit: pcaG (J3P73_28505); protocatechuate 3,4-dioxygenase, beta subunit: pcaH (J3P73_28510).
* Formate <=> CO2. Formate + NAD+ <=> H+ + CO2 + NADH (R00519, EC 1.17.1.9). Catalysed by formate dehydrogenase major subunit: fdhF (J3P73_22730); formate dehydrogenase iron-sulfur subunit: J3P73_22735; formate dehydrogenase subunit delta: J3P73_22720; formate dehydrogenase subunit gamma: J3P73_22740.
* 4-Hydroxybenzoate <=> 3,4-Dihydroxybenzoate. 4-Hydroxybenzoate + Oxygen + NADPH + H+ <=> 3,4-Dihydroxybenzoate + NADP+ + H2O (R01298, EC 1.14.13.2). Catalysed by p-hydroxybenzoate 3-monooxygenase: pobA (J3P73_20395).
* 2,3-Dihydroxytoluene <=> 2-Hydroxy-6-keto-2,4-heptadienoate. 2,3-Dihydroxytoluene + Oxygen <=> 2-Hydroxy-6-keto-2,4-heptadienoate (R04089, EC 1.13.11.2). Catalysed by catechol 2,3-dioxygenase: J3P73_07735.
* Formaldehyde <=> Formate. Formaldehyde + NAD+ + H2O <=> Formate + NADH + H+ (R00604, EC 1.2.1.46). Catalysed by glutathione-independent formaldehyde dehydrogenase: fdhA (J3P73_33625).
* Formaldehyde <=> S-(Hydroxymethyl)glutathione. Glutathione + Formaldehyde <=> S-(Hydroxymethyl)glutathione (R06982, EC 4.4.1.22). Catalysed by S-(hydroxymethyl)glutathione synthase: gfa (J3P73_26630).
* S-(Hydroxymethyl)glutathione <=> S-Formylglutathione. S-(Hydroxymethyl)glutathione + NAD+ <=> S-Formylglutathione + NADH + H+ (R06983, EC 1.1.1.284). Catalysed by S-(hydroxymethyl)glutathione dehydrogenase / alcohol dehydrogenase: J3P73_12990, J3P73_26620.
* S-Formylglutathione <=> Formate. S-Formylglutathione + H2O <=> Formate + Glutathione (R00527, EC 3.1.2.12). Catalysed by S-formylglutathione hydrolase: fghA (J3P73_26625).
* Methylamine <=> N-Methyl-L-glutamate. Methylamine + L-Glutamate <=> Ammonia + N-Methyl-L-glutamate (R01586, EC 2.1.1.21). Catalysed by methylamine---glutamate N-methyltransferase subunit A: J3P73_30935; methylamine---glutamate N-methyltransferase subunit B: J3P73_30930; methylamine---glutamate N-methyltransferase subunit C: J3P73_30925.
* N-Methyl-L-glutamate <=> Formaldehyde. N-Methyl-L-glutamate + Acceptor + H2O <=> L-Glutamate + Formaldehyde + Reduced acceptor (R00609, EC 1.5.99.5). Catalysed by methylglutamate dehydrogenase subunit A: J3P73_30950; methylglutamate dehydrogenase subunit B: J3P73_30955; methylglutamate dehydrogenase subunit C: J3P73_30960; methylglutamate dehydrogenase subunit D: J3P73_30965.
* D-Gluconic acid <=> 6-Phospho-D-gluconate. ATP + D-Gluconic acid <=> ADP + 6-Phospho-D-gluconate (R01737, EC 2.7.1.12). Catalysed by gluconokinase: J3P73_04705, J3P73_33735.
* 2-Dehydro-3-deoxy-D-gluconate <=> (4S)-4,6-Dihydroxy-2,5-dioxohexanoate. 2-Dehydro-3-deoxy-D-gluconate + NAD+ <=> (4S)-4,6-Dihydroxy-2,5-dioxohexanoate + NADH + H+ (R01542, EC 1.1.1.127). Catalysed by 2-dehydro-3-deoxy-D-gluconate 5-dehydrogenase: kduD (J3P73_30790).
* L-Aspartate 4-semialdehyde <=> (2S,4S)-4-Hydroxy-2,3,4,5-tetrahydrodipicolinate. L-Aspartate 4-semialdehyde + Pyruvate <=> (2S,4S)-4-Hydroxy-2,3,4,5-tetrahydrodipicolinate + H2O (R10147, EC 4.3.3.7). Catalysed by 4-hydroxy-tetrahydrodipicolinate synthase: J3P73_08455, J3P73_16585, J3P73_18540, J3P73_22890, dapA (J3P73_23155), J3P73_24560, dapA (J3P73_25100), J3P73_25225, J3P73_25680, J3P73_26640, J3P73_27825, J3P73_33150.
* 5-Hydroxyectoine <=> (2S,3S)-2-Acetamido-3-hydroxy-4-aminobutyrate. 5-Hydroxyectoine + H2O <=> (2S,3S)-2-Acetamido-3-hydroxy-4-aminobutyrate (R13638, EC 3.5.4.44). Catalysed by ectoine hydrolase: doeA, J3P73_35965.
* (2S,3S)-2-Acetamido-3-hydroxy-4-aminobutyrate <=> 4-Amino-L-allothreonine. (2S,3S)-2-Acetamido-3-hydroxy-4-aminobutyrate + H2O <=> 4-Amino-L-allothreonine + Acetate (R13639, EC 3.5.1.125). Catalysed by N2-acetyl-L-2,4-diaminobutanoate deacetylase: doeB.
* 2-Oxohept-3-enedioate <=> 2,4-Dihydroxyhept-2-enedioate. 2-Oxohept-3-enedioate + H2O <=> 2,4-Dihydroxyhept-2-enedioate (R04132, EC 4.2.1.-). Catalysed by 2-oxo-hept-3-ene-1,7-dioate hydratase: hpaH (J3P73_20135).
* 3-Hydroxypimeloyl-CoA <=> 3-Oxopimeloyl-CoA. 3-Hydroxypimeloyl-CoA + NAD+ <=> 3-Oxopimeloyl-CoA + NADH + H+ (R05305, EC 1.1.1.35). Catalysed by 3-hydroxyacyl-CoA dehydrogenase / enoyl-CoA hydratase / 3-hydroxybutyryl-CoA epimerase: J3P73_03545.
* Xanthine <=> Urate. Xanthine + NAD+ + H2O <=> Urate + NADH + H+ (R02103, EC 1.17.1.4). Catalysed by xanthine dehydrogenase YagR molybdenum-binding subunit: J3P73_25895; xanthine dehydrogenase YagS FAD-binding subunit: J3P73_25890; xanthine dehydrogenase small subunit: xdhA (J3P73_18395); xanthine dehydrogenase large subunit: xdhB (J3P73_18400); xanthine dehydrogenase YagT iron-sulfur-binding subunit: paoA (J3P73_25885).
* 5-Hydroxyisourate <=> 5-Hydroxy-2-oxo-4-ureido-2,5-dihydro-1H-imidazole-5-carboxylate. 5-Hydroxyisourate + H2O <=> 5-Hydroxy-2-oxo-4-ureido-2,5-dihydro-1H-imidazole-5-carboxylate (R06601, EC 3.5.2.17). Catalysed by 5-hydroxyisourate hydrolase: uraH (J3P73_18485).
* (S)-Allantoin <=> Allantoate. (S)-Allantoin + H2O <=> Allantoate (R02425, EC 3.5.2.5). Catalysed by allantoinase: J3P73_02135, J3P73_23170; allantoinase: puuE (J3P73_18505).
* Urea <=> HCO3- + Ammonia. Urea + 2 H2O <=> HCO3- + 2 Ammonia (R13420, EC 3.5.1.5). Catalysed by urease subunit alpha: ureC (J3P73_19235); urease subunit beta: J3P73_19250; urease subunit gamma: J3P73_19260.
* Ammonia <=> L-Glutamine. ATP + L-Glutamate + Ammonia <=> ADP + Orthophosphate + L-Glutamine (R00253, EC 6.3.1.2). Catalysed by glutamine synthetase: J3P73_04370, J3P73_08255, glnA (J3P73_12190), J3P73_17100, J3P73_18305.
* (S)-Ureidoglycine <=> (S)-Ureidoglycolate. (S)-Ureidoglycine + H2O <=> (S)-Ureidoglycolate + Ammonia (R05554, EC 3.5.3.26). Catalysed by (S)-ureidoglycine aminohydrolase: J3P73_30450.
* (S)-Allantoin <=> (R)(-)-Allantoin (R03925, EC 5.1.99.3). Catalysed by allantoin racemase: J3P73_17205.
* Urate <=> 5-Hydroxyisourate. Urate + NADH + H+ + Oxygen <=> 5-Hydroxyisourate + NAD+ + H2O (R09514, EC 1.14.13.113). Catalysed by FAD-dependent urate hydroxylase: J3P73_05880, J3P73_29460, J3P73_32220.
* Acrylic acid <=> Acrylamide. Acrylic acid + Ammonia <=> Acrylamide + H2O (R05551, EC 3.5.1.4). Catalysed by amidase: J3P73_30500, J3P73_32955, J3P73_33055.
* Acrylamide <=> Acrylonitrile. Acrylamide <=> Acrylonitrile + H2O (R05379, EC 4.2.1.84). Catalysed by nitrile hydratase subunit alpha: J3P73_06520, nthA (J3P73_16540); nitrile hydratase subunit beta: J3P73_06515, nthB (J3P73_16535), J3P73_28995.
* 3'-Phosphoadenylyl sulfate <=> Adenylyl sulfate. 3'-Phosphoadenylyl sulfate + H2O <=> Adenylyl sulfate + Orthophosphate (R00508, EC 3.1.3.7). Catalysed by 3'(2'), 5'-bisphosphate nucleotidase: cysQ (J3P73_19350).
* O-Succinyl-L-homoserine + Hydrogen sulfide <=> L-Homocysteine + Succinate (R01288, EC 2.5.1.-). Catalysed by O-succinylhomoserine sulfhydrylase: J3P73_03200.
* 3-Oxoadipate <=> 2-Maleylacetate. 3-Oxoadipate + NAD+ <=> 2-Maleylacetate + NADH + H+ (R02988, EC 1.3.1.32). Catalysed by maleylacetate reductase: J3P73_26400, J3P73_27945, J3P73_29810.
* 3-Oxoadipate <=> 2-Maleylacetate. 3-Oxoadipate + NADP+ <=> 2-Maleylacetate + NADPH + H+ (R02989, EC 1.3.1.32). Catalysed by maleylacetate reductase: J3P73_26400, J3P73_27945, J3P73_29810.
* 3-Oxoadipate <=> 3-Oxoadipyl-CoA. Succinyl-CoA + 3-Oxoadipate <=> Succinate + 3-Oxoadipyl-CoA (R02990, EC 2.8.3.6). Catalysed by 3-oxoadipate CoA-transferase, alpha subunit: J3P73_29680; 3-oxoadipate CoA-transferase, beta subunit: J3P73_29685.
* Methanethiol <=> Hydrogen sulfide. Methanethiol + Oxygen + H2O <=> Hydrogen sulfide + Formaldehyde + Hydrogen peroxide (R01851, EC 1.8.3.4). Catalysed by methanethiol oxidase: J3P73_19890.
* Nitrogen <=> Ammonia. 16 ATP + Nitrogen + 8 Reduced ferredoxin + 8 H+ + 16 H2O <=> 16 Orthophosphate + 16 ADP + 8 Oxidized ferredoxin + 2 Ammonia + Hydrogen (R05185, EC 1.18.6.1). Catalysed by nitrogenase molybdenum-iron protein alpha chain: nifD; nitrogenase iron protein NifH: nifH; nitrogenase molybdenum-iron protein beta chain: nifK.
* Thiosulfate <=> Sulfite. Thiosulfate + Cyanide ion <=> Sulfite + Thiocyanate (R01931, EC 2.8.1.1). Catalysed by thiosulfate/3-mercaptopyruvate sulfurtransferase: sseA (J3P73_10505).
* Parapyruvate <=> Pyruvate. Parapyruvate <=> 2 Pyruvate (R00008, EC 4.1.3.17). Catalysed by 4-hydroxy-4-methyl-2-oxoglutarate aldolase: J3P73_33970.
* D-Glucose 1-phosphate <=> UDP-glucose. UTP + D-Glucose 1-phosphate <=> Diphosphate + UDP-glucose (R00289, EC 2.7.7.9). Catalysed by UTP--glucose-1-phosphate uridylyltransferase: galU (J3P73_21095).
* UDP-glucose <=> UDP-glucuronate. UDP-glucose + H2O + 2 NAD+ <=> UDP-glucuronate + 2 NADH + 2 H+ (R00286, EC 1.1.1.22). Catalysed by UDPglucose 6-dehydrogenase: J3P73_18895.
* 4-Carboxy-4-hydroxy-2-oxoadipate <=> Pyruvate + Oxaloacetate. 4-Carboxy-4-hydroxy-2-oxoadipate <=> Oxaloacetate + Pyruvate (R00350, EC 4.1.3.17). Catalysed by 4-hydroxy-4-methyl-2-oxoglutarate aldolase: J3P73_33970.
* O-Phospho-L-serine <=> L-Serine. O-Phospho-L-serine + H2O <=> L-Serine + Orthophosphate (R00582, EC 3.1.3.3). Catalysed by phosphoserine phosphatase: serB (J3P73_16605).
* Ethanol <=> Acetaldehyde. Ethanol + NADP+ <=> Acetaldehyde + NADPH + H+ (R00746, EC 1.1.1.2). Catalysed by alcohol dehydrogenase (NADP+): J3P73_16395.
* Ethanol <=> Acetaldehyde. Ethanol + NAD+ <=> Acetaldehyde + NADH + H+ (R00754, EC 1.1.1.1). Catalysed by alcohol dehydrogenase: J3P73_07520, J3P73_14350, J3P73_17090; S-(hydroxymethyl)glutathione dehydrogenase / alcohol dehydrogenase: J3P73_12990, J3P73_26620; alcohol dehydrogenase, propanol-preferring: adhP (J3P73_00715).
* D-Fructose 1-phosphate <=> Glycerone phosphate. D-Fructose 1-phosphate <=> Glycerone phosphate + D-Glyceraldehyde (R02568, EC 4.1.2.13). Catalysed by fructose-bisphosphate aldolase, class I: J3P73_20715; fructose-bisphosphate aldolase, class II: J3P73_24940; fructose-bisphosphate aldolase, class I: J3P73_24630.
* alpha-D-Glucose <=> beta-D-Glucose (R01602, EC 5.1.3.3). Catalysed by aldose 1-epimerase: J3P73_21875, J3P73_23780.
* D-Glucono-1,5-lactone <=> D-Gluconic acid. D-Glucono-1,5-lactone + H2O <=> D-Gluconic acid (R01519, EC 3.1.1.17). Catalysed by gluconolactonase: J3P73_21935, J3P73_25960, J3P73_33710.
* beta-D-Glucose <=> beta-D-Glucose 6-phosphate. ATP + beta-D-Glucose <=> ADP + beta-D-Glucose 6-phosphate (R01600, EC 2.7.1.2). Catalysed by glucokinase: J3P73_01155; glucokinase: J3P73_24665.
* alpha-D-Glucose <=> alpha-D-Glucose 6-phosphate. ATP + alpha-D-Glucose <=> ADP + alpha-D-Glucose 6-phosphate (R01786, EC 2.7.1.2). Catalysed by glucokinase: J3P73_01155; glucokinase: J3P73_24665.
* D-Glucose 1-phosphate <=> alpha-D-Glucose 6-phosphate (R00959, EC 5.4.2.2). Catalysed by phosphoglucomutase: J3P73_21290.
* Butanoyl-CoA <=> Crotonoyl-CoA. Butanoyl-CoA + FAD <=> FADH2 + Crotonoyl-CoA (R01175, EC 1.3.8.1). Catalysed by butyryl-CoA dehydrogenase: J3P73_32135.
* myo-Inositol <=> 2,4,6/3,5-Pentahydroxycyclohexanone. myo-Inositol + NAD+ <=> 2,4,6/3,5-Pentahydroxycyclohexanone + NADH + H+ (R01183, EC 1.1.1.18). Catalysed by myo-inositol 2-dehydrogenase / D-chiro-inositol 1-dehydrogenase: iolG (J3P73_18640), iolG (J3P73_33095).

The pathway described above: Microbial metabolism in diverse environments - Rhizobium ruizarguesonis
KEGG pathway rrg01120
